outputC (diCenzo-GC/Tn-Core): Pyrimidine metabolism
Organism: an organism or community that the file does not name
26 reactions and 18 genes.
The model file names no subsystems; reactions are grouped by the subsystem or pathway that their identifiers have in BiGG, VMH, KEGG or MetaCyc, so a group may be only a fragment of its pathway.

reaction | equation | compartment | EC | gene rule | PMID
rxn00117_c0: ATP:nucleoside-diphosphate phosphatransferase | ATP + UDP ⇌ ADP + UTP | cytosol | 2.7.4.6 | smc00595 | -
rxn00410_c0: UTP:ammonia ligase(ADP-forming) | ATP + NH3 + UTP ⇌ 2 H+ + ADP + Phosphate + CTP | cytosol | 6.3.4.2 | smc01025 | -
rxn00409_c0: ATP:nucleoside-diphosphate phosphatransferase | ATP + CDP ⇌ ADP + CTP | cytosol | 2.7.4.6 | smc00595 | -
rxn00407_c0: CTP aminohydrolase | H+ + H2O + CTP → NH3 + UTP | cytosol | 3.5.4.13 | smc02218 | -
rxn00412_c0: UTP:ammonia ligase(ADP-forming) | ATP + H2O + L-Glutamine + UTP → 2 H+ + ADP + Phosphate + L-Glutamate + CTP | cytosol | 6.3.4.2 | smc01025 | -
rxn01219_c0: ATP:CMP phosphotransferase | ATP + dCMP ⇌ ADP + dCDP | cytosol | 2.7.4.14, 2.7.4.25 | smc00334 | -
rxn01673_c0: ATP:nucleoside-diphosphate phosphatransferase | ATP + dCDP ⇌ ADP + dCTP | cytosol | 2.7.4.6 | smc00595 | -
rxn01672_c0: dCTP aminohydrolase | H+ + H2O + dCTP ⇌ NH3 + dUTP | cytosol | 3.5.4.13 | smc02218 | -
rxn01678_c0: ATP:nucleoside-diphosphate phosphatransferase | ATP + dUDP ⇌ ADP + dUTP | cytosol | 2.7.4.6 | smc00595 | -
rxn01360_c0: (S)-Dihydroorotate:oxygen oxidoreductase | O2 + S-Dihydroorotate → H2O2 + Orotate | cytosol | 1.3.3.1, 1.3.98.1 | smc02245 | -
rxn01362_c0: Orotidine-5'-phosphate:pyrophosphate phosphoribosyltransferase | PRPP + Orotate → PPi + Orotidylic acid | cytosol | 2.4.2.10 | smc02165 | -
rxn00710_c0: Orotidine-5'-phosphate carboxy-lyase | H+ + Orotidylic acid → CO2 + UMP | cytosol | 4.1.1.23 | smc00412 | -
rxn00119_c0: ATP:nucleoside-phosphate phosphotransferase | ATP + UMP ⇌ ADP + UDP | cytosol | 2.7.4.14, 2.7.4.22, 2.7.4.4 | smc02099 | -
rxn00364_c0: ATP:CMP phosphotransferase | ATP + CMP ⇌ ADP + CDP | cytosol | 2.7.4.14, 2.7.4.25 | smc00334 | -
rxn06076: Ribonucleotide reductase: CDP | trdrd + CDP → H2O + trdox + dCDP | cytosol | 1.17.4.1 | smc01237 | -
rxn05289_c0: TRDR | H+ + trdox + NADPH ⇌ trdrd + NADP | cytosol | 1.6.4.5, 1.8.1.9 | smc01224 | -
rxn06075: Ribonucleotide reductase: UDP | trdrd + UDP → H2O + trdox + dUDP | cytosol | 1.17.4.1 | smc01237 | -
rxn01517_c0: ATP:dTMP phosphotransferase | ATP + dUMP ⇌ ADP + dUDP | cytosol | 2.7.4.4, 2.7.4.9 | smc02099 | -
rxn01520_c0: 5,10-Methylenetetrahydrofolate:dUMP C-methyltransferase | dUMP + 5-10-Methylenetetrahydrofolate → dTMP + Dihydrofolate | cytosol | 2.1.1.45 | smc01444 | -
rxn01513_c0: ATP:dTMP phosphotransferase | ATP + dTMP ⇌ ADP + dTDP | cytosol | 2.7.4.12, 2.7.4.13, 2.7.4.9 | smc01189 | -
rxn01512_c0: ATP:nucleoside-diphosphate phosphatransferase | ATP + dTDP ⇌ ADP + TTP | cytosol | 2.7.4.6 | smc00595 | -
rxn01465_c0: (S)-Dihydroorotate amidohydrolase | H2O + S-Dihydroorotate ⇌ H+ + N-Carbamoyl-L-aspartate | cytosol | 3.5.2.3 | smc01361 or smc02166 | -
rxn00414_c0: Carbon-dioxide:L-glutamine amido-ligase (ADP-forming, | 2 ATP + H2O + H2CO3 + L-Glutamine → H+ + 2 ADP + Phosphate + L-Glutamate + Carbamoylphosphate | cytosol | 6.3.5.5 | smc01569 and (smc01215) | -
rxn01018_c0: Carbamoyl-phosphate:L-aspartate carbamoyltransferase | L-Aspartate + Carbamoylphosphate → 2 H+ + Phosphate + N-Carbamoyl-L-aspartate | cytosol | 2.1.3.2 | smc01360 | -
rxn00707_c0: ITP:cytidine 5'-phosphotransferase | Cytidine + ITP ⇌ CMP + IDP | cytosol | 2.7.1.48 | smc00334 | -
rxn01799_c0: deoxyuridine:orthophosphate 2-deoxy-D-ribosyltransferase | H+ + Phosphate + Deoxyuridine ⇌ deoxyribose-1-phosphate + Uracil | cytosol | 2.4.2.1, 2.4.2.23, 2.4.2.3 | smc00850 | -